One subsystem of Path2Models BMID000000142607, a genome-scale metabolic model of Bifidobacterium breve (strain NCIMB 8807 / UCC2003): 4 reactions and 7 genes.
The model assigns no subsystems; reactions are grouped by the KEGG pathway of their KEGG reaction, so a group may be only a fragment of its pathway. Arrows are two-way because the pipeline did not curate directions.

1. acetyl-CoA:phosphate acetyltransferase, EC 2.3.1.8
   CoA + acetyl phosphate(2-) <-> acetyl-CoA(4-) + phosphate  (intracellular)
   Genes: Bbr_0772
   KEGG R00230

2. ATP:acetate phosphotransferase, EC 2.7.2.1, 2.7.2.15
   acetyl phosphate(2-) + ADP <-> acetate + ATP  (intracellular)
   Genes: Bbr_0771
   KEGG R00315

3. L-glutamate:NAD+ oxidoreductase (deaminating), EC 1.4.1.2, 1.4.1.3, 1.4.1.4
   H2O + NAD(+) + L-glutamate <-> H(+) + NADH(2-) + NH4(+) + 2-oxoglutarate  (intracellular)
   Genes: Bbr_0012 or Bbr_0936 or Bbr_0937 or Bbr_0988
   KEGG R00243

4. L-Alanine:NAD+ oxidoreductase (deaminating), EC 1.4.1.1
   H2O + L-alanine zwitterion + NAD(+) <-> H(+) + NADH(2-) + NH4(+) + pyruvate  (intracellular)
   Genes: Bbr_0999
   KEGG R00396

Subsystem: Taurine and hypotaurine metabolism